PS_utrecht_gapfilled_RCH2-itaconate (NJPBioInfoProjects/bf768_final_project_psimiae_database): Amino sugar and nucleotide sugar metabolism
Organism: an organism or community that the file does not name
3 reactions.
The model file names no subsystems; reactions are grouped by the subsystem or pathway that their identifiers have in BiGG, VMH, KEGG or MetaCyc, so a group may be only a fragment of its pathway.

reaction | equation | compartment | EC | gene rule | PMID
Phosphoenolpyruvate:UDP-N-acetyl-D-glucosamine 1-carboxyvinyl-transferase | Phosphoenolpyruvate + UDP-N-acetylglucosamine -> Phosphate + UDP-N-acetylglucosamine enolpyruvate | cytosol | 2.5.1.7 | - | -
UDP-N-acetylmuramate:NADP+ oxidoreductase | H+ + UDP-N-acetylglucosamine enolpyruvate + NADPH -> NADP + UDP-MurNAc | cytosol | 1.3.1.98, 1.1.1.158 | - | -
Acetyl-CoA:D-glucosamine-1-phosphate N-acetyltransferase | D-Glucosamine1-phosphate + Acetyl-CoA -> CoA + N-Acetyl-D-glucosamine1-phosphate + H+ | cytosol | 2.3.1.157 | - | -